Carbon fixation pathways in prokaryotes in Chlamydia psittaci NJ1
Subsystem of Path2Models BMID000000142543, a genome-scale metabolic model of Chlamydia psittaci NJ1. It holds 12 reactions and 21 genes.
The model assigns no subsystems; reactions are grouped by the KEGG pathway of their KEGG reaction, so a group may be only a fragment of its pathway. Arrows are two-way because the pipeline did not curate directions.

- ADP + phosphate + succinyl-CoA(5-) <=> CoA + succinate(2-) + ATP in the intracellular. Succinate:CoA ligase (ADP-forming) (EC 6.2.1.4, 6.2.1.5), encoded by B712_0840 or B712_0841. KEGG R00405.
- H(+) + succinate(2-) + FAD <=> H(+) + FADH2 + fumarate(2-) in the intracellular. Succinate:(acceptor) oxidoreductase (EC 1.3.5.1, 1.3.99.1), encoded by B712_1038 or B712_1039 or B712_1040. KEGG R00408.
- H2O + fumarate(2-) <=> (S)-malate in the intracellular. (S)-malate hydro-lyase (fumarate-forming) (EC 4.2.1.2), encoded by B712_0800. KEGG R01082.
- H(+) + NADH(2-) + oxaloacetate <=> NAD(+) + (S)-malate in the intracellular. (S)-malate:NAD+ oxidoreductase (EC 1.1.1.299, 1.1.1.37, 1.1.1.38), encoded by B712_0785. KEGG R00342.
- succinyl-CoA(5-) + (S)-malate <=> (S)-malyl-CoA + succinate(2-) in the intracellular. succinyl-CoA:malate CoA-transferase (EC 2.8.3.-), encoded by B712_0840 or B712_0841. KEGG R00406.
- H(+) + malonyl-CoA(5-) + ADP + phosphate <=> acetyl-CoA(4-) + ATP + bicarbonate in the intracellular. Acetyl-CoA:carbon-dioxide ligase (ADP-forming) (EC 6.4.1.2), encoded by B712_0376 or B712_0412 or B712_0602 or B712_0603. KEGG R00742.
- H(+) + CO(2) + reduced ferredoxin + acetyl-CoA(4-) <=> CoA + oxidized ferredoxin + pyruvate in the intracellular. pyruvate:ferredoxin 2-oxidoreductase (CoA-acetylating) (EC 1.2.7.-, 1.2.7.1), encoded by B712_0521 or B712_0522 or B712_0523 or B712_1003. KEGG R01196.
- 2 H(+) + CO(2) + 2 reduced ferredoxin + succinyl-CoA(5-) <=> CoA + 2 oxidized ferredoxin + 2-oxoglutarate in the intracellular. 2-oxoglutarate:ferredoxin oxidoreductase (decarboxylating) (EC 1.2.7.3), encoded by B712_0247 or B712_0458 or B712_0459 or B712_1003. KEGG R01197.
- H2O + pyruvate + ATP <=> 2 H(+) + AMP + phosphoenolpyruvate + phosphate in the intracellular. ATP:pyruvate,water phosphotransferase (EC 2.7.9.2), encoded by B712_0723. KEGG R00199.
- H(+) + oxaloacetate + phosphate <=> CO(2) + H2O + phosphoenolpyruvate in the intracellular. phosphate:oxaloacetate carboxy-lyase (adding phosphate;phosphoenolpyruvate-forming) (EC 4.1.1.31), encoded by B712_0983. KEGG R00345.
- (6R)-5,10-methylenetetrahydrofolate + NADP(+) <=> (6R)-5,10-methenyltetrahydrofolate + NADPH in the intracellular. 5,10-methylenetetrahydrofolate:NADP+ oxidoreductase (EC 1.5.1.5), encoded by B712_0492. KEGG R01220.
- H2O + (6R)-5,10-methenyltetrahydrofolate <=> H(+) + 10-formyltetrahydrofolate(2-) in the intracellular. 5,10-Methenyltetrahydrofolate 5-hydrolase (decyclizing) (EC 3.5.4.9, 6.3.4.3), encoded by B712_0492. KEGG R01655.